acMicro-4_SEED_model (celawson87/reverseEcology): Pantothenate and CoA biosynthesis
Organism: an organism or community that the file does not name
7 reactions and 5 genes.
The model file names no subsystems; reactions are grouped by the subsystem or pathway that their identifiers have in BiGG, VMH, KEGG or MetaCyc, so a group may be only a fragment of its pathway.

1. ATP:pantothenate 4'-phosphotransferase (rxn12510_c0), EC 2.7.1.33
   ATP + PAN ⇌ 4-phosphopantothenate + ADP  (cytosol_0)
   Genes: kb|g.261684.CDS.951

2. phosphopantothenate-cysteine ligase (rxn09177_c0), EC 6.3.2.5
   L-Cysteine + 4-phosphopantothenate + CTP → PPi + (R)-4'-Phosphopantothenoyl-L-cysteine + CMP  (cytosol_0)
   Genes: kb|g.261684.CDS.381

3. N-[(R)-4'-Phosphopantothenoyl]-L-cysteine carboxy-lyase (rxn02341_c0), EC 4.1.1.36
   H+ + (R)-4'-Phosphopantothenoyl-L-cysteine → CO2 + Phosphopantetheine  (cytosol_0)
   Genes: kb|g.261684.CDS.381 and kb|g.261684.CDS.381

4. ATP:pantetheine-4'-phosphate adenylyltransferase (rxn02175_c0), EC 2.7.7.3
   ATP + Phosphopantetheine ⇌ Dephospho-CoA + PPi  (cytosol_0)
   Genes: kb|g.261684.CDS.663

5. 4 Phosphopantothenate L cysteine ligase (rxn12512_c0), EC 6.3.2.5
   ATP + L-Cysteine + 4-phosphopantothenate → AMP + PPi + (R)-4'-Phosphopantothenoyl-L-cysteine  (cytosol_0)
   Genes: kb|g.261684.CDS.381

6. CoA:apo-[acyl-carrier-protein] pantetheinephosphotransferase (rxn06023_c0), EC 2.7.8.7
   apo-ACP + CoA ⇌ ACP + Adenosine 3-5-bisphosphate  (cytosol_0)
   Genes: kb|g.261684.CDS.953

7. 5,10-Methylenetetrahydrofolate:3-methyl-2-oxobutanoate (rxn00912_c0), EC 2.1.2.11
   3-Methyl-2-oxobutanoate + H2O + 5-10-Methylenetetrahydrofolate ⇌ 2-Dehydropantoate + Tetrahydrofolate  (cytosol_0)
   Genes: kb|g.261684.CDS.512

Genes: kb|g.261684.CDS.381, kb|g.261684.CDS.951, kb|g.261684.CDS.953, kb|g.261684.CDS.512, kb|g.261684.CDS.663